HS_578T (SysBioChalmers/EnzymeConstrained_humanModels): Beta oxidation of even-chain fatty acids (peroxisomal)
Organism: Homo sapiens
37 reactions and 8 genes.

1. HMR 3053 (HMR_3053)
   12,15,18,21-tetracosatetraenoyl-CoA + 11 CoA + 11 H2O + 11 NAD+ + 7 O2 => 12 acetyl-CoA + 11 H+ + 7 H2O2 + 11 NADH  (peroxisome)

2. Acyl Coenzyme A Oxidase (HMR_3057), EC 1.3.3.6
   hexacosanoyl-CoA + O2 => (2E)-hexacosenoyl-CoA + H2O2  (peroxisome)
   Genes: ACOX3 or ACOX1
   Evidence: PMID 7876265, 17458872

3. Enoyl Coenzyme A Hydratase (HMR_3058), EC 4.2.1.17
   (2E)-hexacosenoyl-CoA + H2O => 3-hydroxyhexacosanoyl-CoA  (peroxisome)
   Genes: HADHA and EHHADH and ECI1 and ECI2
   Evidence: PMID 16385454, 8902629, 9089413

4. 3-Hydroxyacyl Coenzyme A Dehydrogenase (HMR_3059), EC 1.1.1.35, 1.1.1.211
   3-hydroxyhexacosanoyl-CoA + NAD+ => 3-oxohexacosanoyl-CoA + H+ + NADH  (peroxisome)
   Genes: ACAA1 and EHHADH and HSD17B4
   Evidence: PMID 16385454, 8902629, 9089413

5. Acyl Coenzyme A Oxidase (HMR_3062), EC 1.3.3.6
   O2 + tetracosanoyl-CoA => (2E)-tetracosenoyl-CoA + H2O2  (peroxisome)
   Genes: ACOX3 or ACOX1

6. Enoyl Coenzyme A Hydratase (HMR_3063), EC 4.2.1.17
   (2E)-tetracosenoyl-CoA + H2O => 3-hydroxytetracosanoyl-CoA  (peroxisome)
   Genes: HADHA and EHHADH and ECI1 and ECI2

7. 3-Hydroxyacyl Coenzyme A Dehydrogenase (HMR_3064), EC 1.1.1.35, 1.1.1.211
   3-hydroxytetracosanoyl-CoA + NAD+ => 3-oxotetracosanoyl-CoA + H+ + NADH  (peroxisome)
   Genes: ACAA1 and EHHADH and HSD17B4

8. Acyl Coenzyme A Oxidase (HMR_3066), EC 1.3.3.6
   docosanoyl-CoA + O2 => (2E)-docosenoyl-CoA + H2O2  (peroxisome)
   Genes: ACOX3 or ACOX1

9. Enoyl Coenzyme A Hydratase (HMR_3067), EC 4.2.1.17
   (2E)-docosenoyl-CoA + H2O => 3-hydroxydocosanoyl-CoA  (peroxisome)
   Genes: HADHA and EHHADH and ECI1 and ECI2

10. 3-Hydroxyacyl Coenzyme A Dehydrogenase (HMR_3068), EC 1.1.1.35, 1.1.1.211
   3-hydroxydocosanoyl-CoA + NAD+ => 3-oxodocosanoyl-CoA + H+ + NADH  (peroxisome)
   Genes: ACAA1 and EHHADH and HSD17B4

11. Acyl Coenzyme A Oxidase (HMR_3070), EC 1.3.3.6
   eicosanoyl-CoA + O2 => (2E)-eicosenoyl-CoA + H2O2  (peroxisome)
   Genes: ACOX3 or ACOX1

12. Enoyl Coenzyme A Hydratase (HMR_3071), EC 4.2.1.17
   (2E)-eicosenoyl-CoA + H2O => 3-hydroxyeicosanoyl-CoA  (peroxisome)
   Genes: HADHA and EHHADH and ECI1 and ECI2

13. 3-Hydroxyacyl Coenzyme A Dehydrogenase (HMR_3072), EC 1.1.1.35, 1.1.1.211
   3-hydroxyeicosanoyl-CoA + NAD+ => 3-oxoeicosanoyl-CoA + H+ + NADH  (peroxisome)
   Genes: ACAA1 and EHHADH and HSD17B4

14. HMR_3074, EC 1.3.3.6
   O2 + stearoyl-CoA => (2E)-octadecenoyl-CoA + H2O2  (peroxisome)
   Genes: ACOX3 or ACOX1

15. Enoyl Coenzyme A Hydratase (HMR_3075), EC 4.2.1.17
   (2E)-octadecenoyl-CoA + H2O => 3-hydroxyoctadecanoyl-CoA  (peroxisome)
   Genes: HADHA and EHHADH and ECI1 and ECI2

16. 3-Hydroxyacyl Coenzyme A Dehydrogenase (HMR_3076), EC 1.1.1.35, 1.1.1.211
   3-hydroxyoctadecanoyl-CoA + NAD+ => 3-oxooctadecanoyl-CoA + H+ + NADH  (peroxisome)
   Genes: ACAA1 and EHHADH and HSD17B4

17. HMR_3078, EC 1.3.3.6
   O2 + palmitoyl-CoA => (2E)-hexadecenoyl-CoA + H2O2  (peroxisome)
   Genes: ACOX3 or ACOX1
   Evidence: PMID 17603022, 6240978, 7876265

18. HMR_3079, EC 4.2.1.17
   (2E)-hexadecenoyl-CoA + H2O => (S)-3-hydroxyhexadecanoyl-CoA  (peroxisome)
   Genes: HADHA and EHHADH and ECI1 and ECI2
   Evidence: PMID 8012501, 8188243

19. HMR_3080, EC 1.1.1.35, 1.1.1.211
   (S)-3-hydroxyhexadecanoyl-CoA + NAD+ => 3-oxopalmitoyl-CoA + H+ + NADH  (peroxisome)
   Genes: ACAA1 and EHHADH and HSD17B4
   Evidence: PMID 10231530, 10329704, 1550553, 1651711, 7150615, 8188243, 8687463, 9553139

20. HMR_3082, EC 1.3.3.6
   myristoyl-CoA + O2 => (2E)-tetradecenoyl-CoA + H2O2  (peroxisome)
   Genes: ACOX3 or ACOX1
   Evidence: PMID 17603022, 6240978, 7876265

21. HMR_3083, EC 4.2.1.17
   (2E)-tetradecenoyl-CoA + H2O => (S)-3-hydroxytetradecanoyl-CoA  (peroxisome)
   Genes: HADHA and EHHADH and ECI1 and ECI2
   Evidence: PMID 8012501, 8188243

22. HMR_3084, EC 1.1.1.35, 1.1.1.211
   (S)-3-hydroxytetradecanoyl-CoA + NAD+ => 3-oxotetradecanoyl-CoA + H+ + NADH  (peroxisome)
   Genes: ACAA1 and EHHADH and HSD17B4
   Evidence: PMID 10231530, 10329704, 1550553, 1651711, 7150615, 8188243, 8687463, 9553139

23. HMR_3086, EC 1.3.3.6
   lauroyl-CoA + O2 => (2E)-dodecenoyl-CoA + H2O2  (peroxisome)
   Genes: ACOX3 or ACOX1
   Evidence: PMID 17603022, 6240978, 7876265

24. HMR_3087, EC 4.2.1.17
   (2E)-dodecenoyl-CoA + H2O => (S)-3-hydroxydodecanoyl-CoA  (peroxisome)
   Genes: HADHA and EHHADH and ECI1 and ECI2
   Evidence: PMID 8012501, 8188243

25. HMR_3088, EC 1.1.1.35, 1.1.1.211
   (S)-3-hydroxydodecanoyl-CoA + NAD+ => 3-oxododecanoyl-CoA + H+ + NADH  (peroxisome)
   Genes: ACAA1 and EHHADH and HSD17B4
   Evidence: PMID 10231530, 10329704, 1550553, 1651711, 7150615, 8188243, 8687463, 9553139

26. HMR_3090, EC 1.3.3.6
   decanoyl-CoA + O2 => (2E)-decenoyl-CoA + H2O2  (peroxisome)
   Genes: ACOX3 or ACOX1
   Evidence: PMID 17603022, 6240978, 7876265

27. HMR_3091, EC 4.2.1.17
   (2E)-decenoyl-CoA + H2O => (S)-hydroxydecanoyl-CoA  (peroxisome)
   Genes: HADHA and EHHADH and ECI1 and ECI2
   Evidence: PMID 8012501, 8188243

28. HMR_3092, EC 1.1.1.35, 1.1.1.211
   (S)-hydroxydecanoyl-CoA + NAD+ => 3-oxodecanoyl-CoA + H+ + NADH  (peroxisome)
   Genes: ACAA1 and EHHADH and HSD17B4
   Evidence: PMID 10231530, 10329704, 1550553, 1651711, 7150615, 8188243, 8687463, 9553139

29. Acyl Coenzyme A Oxidase (HMR_3094), EC 1.3.3.6
   O2 + octanoyl-CoA => (2E)-octenoyl-CoA + H2O2  (peroxisome)
   Genes: ACOX3 or ACOX1
   Evidence: PMID 13295225, 3597357

30. Enoyl Coenzyme A Hydratase (HMR_3095), EC 4.2.1.17
   (2E)-octenoyl-CoA + H2O => (S)-hydroxyoctanoyl-CoA  (peroxisome)
   Genes: HADHA and EHHADH and ECI1 and ECI2
   Evidence: PMID 8012501, 8188243, 13295248

31. 3-Hydroxyacyl Coenzyme A Dehydrogenase (HMR_3096), EC 1.1.1.35, 1.1.1.211
   (S)-hydroxyoctanoyl-CoA + NAD+ => 3-oxooctanoyl-CoA + H+ + NADH  (peroxisome)
   Genes: ACAA1 and EHHADH and HSD17B4
   Evidence: PMID 10231530, 10329704, 1550553, 1651711, 7150615, 8188243, 8687463, 9553139

32. Acyl Coenzyme A Oxidase (HMR_3098), EC 1.3.3.6
   hexanoyl-CoA + O2 => (2E)-hexenoyl-CoA + H2O2  (peroxisome)
   Genes: ACOX3 or ACOX1
   Evidence: PMID 13295225, 3597357

33. Enoyl Coenzyme A Hydratase (HMR_3099), EC 4.2.1.17
   (2E)-hexenoyl-CoA + H2O => (S)-hydroxyhexanoyl-CoA  (peroxisome)
   Genes: HADHA and EHHADH and ECI1 and ECI2
   Evidence: PMID 8012501, 8188243

34. 3-Hydroxyacyl Coenzyme A Dehydrogenase (HMR_3100), EC 1.1.1.35, 1.1.1.211
   (S)-hydroxyhexanoyl-CoA + NAD+ => 3-oxohexanoyl-CoA + H+ + NADH  (peroxisome)
   Genes: ACAA1 and EHHADH and HSD17B4
   Evidence: PMID 10231530, 10329704, 1550553, 1651711, 7150615, 8188243, 8687463, 9553139

35. Acyl Coenzyme A Oxidase (HMR_3102), EC 1.3.3.6
   butyryl-CoA + O2 => crotonyl-CoA + H2O2  (peroxisome)
   Genes: ACOX3 or ACOX1
   Evidence: PMID 13295225, 3597357

36. HMR_3103, EC 4.2.1.17
   crotonyl-CoA + H2O => (S)-3-hydroxybutyryl-CoA  (peroxisome)
   Genes: HADHA and EHHADH and ECI1 and ECI2
   Evidence: PMID 1735445, 8012501, 8188243, 13295248

37. HMR_3104, EC 1.1.1.35, 1.1.1.211
   (S)-3-hydroxybutyryl-CoA + NAD+ => acetoacetyl-CoA + H+ + NADH  (peroxisome)
   Genes: ACAA1 and EHHADH and HSD17B4
   Evidence: PMID 10231530, 10329704, 1651711, 1735445, 6773478, 7150615, 8188243, 8687463, 9553139

Genes: ACOX3, ACOX1, HADHA, EHHADH, ECI1, ECI2, ACAA1, HSD17B4